Path2Models BMID000000141022: Reactions with no subsystem (part 1 of 4)
Organism: Oenococcus oeni (strain ATCC BAA-331 / PSU-1)
516 reactions and 252 genes.

- citrate <=> acetate + oxaloacetate in the intracellular. citrate oxaloacetate-lyase (forming acetate from the pro-S carboxymethyl group of citrate) (EC 4.1.3.6), encoded by OEOE_0421 or OEOE_0422 or OEOE_0423 or MetaCyc_GHNL_421_MONOMER or MetaCyc_GHNL_422_MONOMER or MetaCyc_GHNL_423_MONOMER. KEGG R00362.
- H(+) + thioredoxin + trioxidosulfanidosulfate(1-) + O-acetyl-L-serine zwitterion <=> thioredoxin disulfide + acetate + L-cysteine zwitterion + HSO(3)(-) in the intracellular. O3-acetyl-L-serine:thiosulfate 2-amino-2-carboxyethyltransferase (reducing, L-cysteine-forming) (EC 2.5.1.47, 2.5.1.49, 4.2.99.8), encoded by OEOE_1759 or OEOE_0239. KEGG R04859.
- citrate + a [citrate-lyase] (acetyl form) <=> a [citrate-lyase] (citryl form) + acetate in the intracellular. MNXR20229_i (EC 2.8.3.10), encoded by MetaCyc_GHNL_421_MONOMER or MetaCyc_GHNL_422_MONOMER or MetaCyc_GHNL_423_MONOMER.
- oxaloacetate + a [citrate-lyase] (acetyl form) <=> a [citrate-lyase] (citryl form) in the intracellular. MNXR20228_i (EC 4.1.3.34), encoded by MetaCyc_GHNL_421_MONOMER or MetaCyc_GHNL_422_MONOMER or MetaCyc_GHNL_423_MONOMER.
- H(+) + acetate + L-methionine zwitterion <=> methanethiol + O-acetyl-L-homoserine zwitterion in the intracellular. O-acetyl-L-homoserine:methanethiol 3-amino-3-carboxypropyltransferase (EC 2.5.1.49, 4.2.99.10), encoded by MetaCyc_GHNL_239_MONOMER. KEGG R00651.
- 1-methylthio-xylulose 5-phosphate: C6H11O7PS + 2 H(+) <=> 1-deoxy-D-xylulose 5-phosphate(2-) + methanethiol in the intracellular. RXN-14007, no gene assigned.
- 2-iminoacetate + 1-deoxy-D-xylulose 5-phosphate(2-) + a thiocarboxy-adenylated-[ThiS-Protein] <=> a ThiS sulfur-carrier protein + 2 H2O + (R,Z)- 2-(2-carboxy-4-methylthiazol-5(2H)-ylidene)ethyl phosphate in the intracellular. MNXR24802_i (EC 2.8.1.10), no gene assigned.
- diphosphate(3-) + a carboxy-adenylated-[ThiS sulfur-carrier protein] <=> a ThiS sulfur-carrier protein + ATP in the intracellular. MNXR24017_i (EC 2.7.7.73), no gene assigned.
- acetate + ATP + a [citrate-lyase] (thiol form) <=> diphosphate(3-) + AMP + a [citrate-lyase] (acetyl form) in the intracellular. MNXR20224_i (EC 6.2.1.22), encoded by MetaCyc_GHNL_420_MONOMER.
- S-acetylphosphopantotheine(2-) + a [citrate-lyase] (thiol form) <=> D-pantetheine 4'-phosphate + a [citrate-lyase] (acetyl form) in the intracellular. MNXR19391_i (EC 2.3.1.49), no gene assigned.
- 6 H2O + a [citrate-lyase] (acetyl form) <=> 6 acetate + a [citrate-lyase] (thiol form) in the intracellular. MNXR20227_i (EC 3.1.2.16), no gene assigned.
- diphosphate(3-) + a malonate decarboxylase holo-[acyl-carrier-protein] <=> a malonate decarboxylase apo-[acyl-carrier protein] + 2'-(5''-triphosphoribosyl)-3'-dephospho-CoA in the intracellular. MNXR23630_i (EC 2.7.7.66), encoded by MetaCyc_GHNL_424_MONOMER.
- 2 H(+) + a citrate lyase apo-[acyl-carrier protein] + 2'-(5''-triphosphoribosyl)-3'-dephospho-CoA <=> diphosphate(3-) + a citrate lyase holo-[acyl-carrier protein] in the intracellular. MNXR61616_i (EC 2.7.7.61), no gene assigned.
- H(+) + 2 Farnesyl diphosphate + NADPH <=> 2 diphosphate(3-) + squalene + NADP(+) in the intracellular. squalene synthase (EC 2.5.1.21), encoded by MetaCyc_GHNL_64_MONOMER. KEGG R06223.
- H(+) + a trans-Δ3-cis-Δ5-dodecenoyl-[acp] + NADPH <=> a cis-Δ5-dodecenoyl-[acp] + NADP(+) in the intracellular. MNXR24132_i (EC 1.3.1.10), no gene assigned.
- a 3-oxo-cis-Δ7-tetradecenoyl-[acp] + CO(2) + holo-[acyl-carrier protein] <=> a cis-Δ5-dodecenoyl-[acp] + a malonyl-[acp] in the intracellular. MNXR37315_i (EC 2.3.1.41), encoded by MetaCyc_GHNL_1588_MONOMER or MetaCyc_GHNL_1593_MONOMER.
- CO(2) + a 3-oxo-myristoyl-[acp] + holo-[acyl-carrier protein] <=> a dodecanoyl-[acp] + a malonyl-[acp] in the intracellular. MNXR37884_i (EC 2.3.1.41), encoded by MetaCyc_GHNL_1588_MONOMER or MetaCyc_GHNL_1593_MONOMER.
- CO(2) + a 3-oxo-octanoyl-[acp] + holo-[acyl-carrier protein] <=> a malonyl-[acp] + a hexanoyl-[acp] in the intracellular. MNXR37881_i (EC 2.3.1.41), encoded by MetaCyc_GHNL_1588_MONOMER or MetaCyc_GHNL_1593_MONOMER.
- CoA + CO(2) + a 3-oxo-behenoyl-[acp] <=> icosanoyl-CoA(4-) + a malonyl-[acp] in the intracellular. MNXR24531_i (EC 2.3.1.41), encoded by MetaCyc_GHNL_1588_MONOMER or MetaCyc_GHNL_1593_MONOMER.
- CO(2) + a 3-oxo-decanoyl-[acp] + holo-[acyl-carrier protein] <=> an octanoyl-[acp] + a malonyl-[acp] in the intracellular. MNXR37882_i (EC 2.3.1.41), encoded by MetaCyc_GHNL_1588_MONOMER or MetaCyc_GHNL_1593_MONOMER.
- H(+) + NADH(2-) + a trans oct-2-enoyl-[acp] <=> an octanoyl-[acp] + NAD(+) in the intracellular. MNXR23950_i (EC 1.3.1.9), no gene assigned.
- H(+) + an octanoyl-[acp] + malonyl-CoA <=> CoA + CO(2) + a 3-oxo-decanoyl-[acp] in the intracellular. MNXR63794_i (EC 2.3.1.41), encoded by MetaCyc_GHNL_1588_MONOMER or MetaCyc_GHNL_1593_MONOMER.
- H(+) + NADPH + a 3-oxo-decanoyl-[acp] <=> NADP(+) + an (R)-3-hydroxydecanoyl-[acp] in the intracellular. MNXR23871_i (EC 1.1.1.100), encoded by MetaCyc_GHNL_77_MONOMER.
- H2O + a trans-Δ2-decenoyl-[acp] <=> an (R)-3-hydroxydecanoyl-[acp] in the intracellular. MNXR20342_i (EC 4.2.1.59), encoded by MetaCyc_GHNL_1586_MONOMER.
- H(+) + 2 ferric (2,3-dihydroxybenzoylserine)3 + NADPH <=> 2 Fe(2+) + NADP(+) + 2 (2,3-dihydroxybenzoylserine)3 in the intracellular. MNXR63963_i (EC 1.16.1.9), encoded by MetaCyc_GHNL_492_MONOMER.
- H(+) + 2 Fe(2+) + NAD(+) <=> NADH(2-) + 2 Fe(3+) in the intracellular. Fe2+:NAD+ oxidoreductase (EC 1.16.1.2, 1.16.1.7), encoded by MetaCyc_GHNL_492_MONOMER. KEGG R00092.
- 2 Fe(2+) + 2 dioxygen <=> 2 Fe(3+) + 2 superoxide in the intracellular. MNXR22215_i, no gene assigned.
- H(+) + Fe(2+) + hydrogen peroxide <=> Fe(3+) + H2O + hydroxyl in the intracellular. MNXR62621_i, no gene assigned.
- H(+) + 8-oxo-dGTP <=> dGTP(3-) + hydroxyl in the intracellular. MNXR62372_i, no gene assigned.
- H(+) + 8-oxo-GTP <=> GTP + hydroxyl in the intracellular. MNXR62371_i, no gene assigned.
- H2O + dGTP(3-) + an oxidized flavodoxin <=> a reduced flavodoxin + GTP in the intracellular. MNXR24366_i, no gene assigned.
- H2O + dCTP(3-) + an oxidized flavodoxin <=> a reduced flavodoxin + CTP(3-) in the intracellular. MNXR24363_i, no gene assigned.
- H2O + an oxidized flavodoxin + dUTP(3-) <=> UTP (3-) + a reduced flavodoxin in the intracellular. MNXR24364_i, no gene assigned.
- H2O + dATP + an oxidized flavodoxin <=> ATP + a reduced flavodoxin in the intracellular. MNXR24365_i, no gene assigned.
- H(+) + 2 H(+) + UMP(2-) + 2 phosphate <=> UTP (3-) + 2 H2O in the intracellular. MNXR14429_i (EC 3.1.3.2, 3.6.1.29, 3.6.1.5), no gene assigned.
- 2 H2O + CTP(3-) <=> H(+) + 2 H(+) + CMP + 2 phosphate in the intracellular. MNXR9881_i (EC 3.6.1.5), no gene assigned.
- ATP + a tRNA precursor + 2 CTP(3-) <=> 3 diphosphate(3-) + a tRNA containing a 3' CCA end in the intracellular. MNXR24844_i (EC 2.7.7.72), encoded by MetaCyc_GHNL_1012_MONOMER.
- 2'-deoxyribonucleoside triphosphate + DNA <=> diphosphate(3-) + DNA in the intracellular. Deoxynucleoside triphosphate:DNA deoxynucleotidyltransferase (EC 2.7.7.31, 2.7.7.49, 2.7.7.7), encoded by MetaCyc_GHNL_1000_MONOMER or MetaCyc_GHNL_2_MONOMER or MetaCyc_GHNL_673_MONOMER or MetaCyc_GHNL_965_MONOMER or MetaCyc_GHNL_1405_MONOMER. KEGG R00379.
- H2O + a RNA-DNA hybrid <=> DNA + a nucleoside monophosphate in the intracellular. MNXR61655_i (EC 3.1.26.4), encoded by MetaCyc_GHNL_1019_MONOMER.
- a tRNA precursor with a 5' extension and a short 3' extension <=> a tRNA precursor with a 5' extension + a nucleoside monophosphate in the intracellular. MNXR38001_i (EC 3.1.13.5), no gene assigned.
- a tRNA precursor with a 5' extension and a long 3' trailer <=> a tRNA precursor with a 5' extension + a nucleoside monophosphate in the intracellular. MNXR37944_i (EC 3.1.13.1), encoded by MetaCyc_GHNL_1439_MONOMER.
- ribonucleoside diphosphate + a tRNA precursor with a 5' extension <=> a tRNA precursor with a 5' extension and a short 3' extension + phosphate in the intracellular. MNXR37999_i (EC 2.7.7.56), encoded by MetaCyc_GHNL_1012_MONOMER.
- a polycistronic tRNA precursor <=> a tRNA precursor with a 5' extension and a short 3' extension + a polycistronic tRNA precursor in the intracellular. MNXR24313_i (EC 3.1.26.12), no gene assigned.
- a tRNA precursor with a 5' extension and a long 3' trailer <=> a tRNA precursor with a 5' extension and a short 3' extension + a nucleoside monophosphate in the intracellular. MNXR37998_i (EC 3.1.13.1), no gene assigned.
- a tRNA precursor with a 5' extension and a short 3' extension <=> a single-stranded RNA + a tRNA precursor with a short 3' extension in the intracellular. MNXR19665_i (EC 3.1.26.5), encoded by MetaCyc_GHNL_1863_MONOMER.
- RNase III mRNA processing substrate <=> RNase III processing product mRNA + 2 a single-stranded RNA in the intracellular. MNXR19663_i (EC 3.1.26.3), encoded by MetaCyc_GHNL_453_MONOMER or MetaCyc_GHNL_1426_MONOMER.
- a tRNA precursor with a 5' extension <=> a single-stranded RNA + an uncharged tRNA in the intracellular. MNXR24308_i (EC 3.1.26.5), encoded by MetaCyc_GHNL_1863_MONOMER.
- a tRNA precursor with a short 3' extension <=> an uncharged tRNA + a nucleoside monophosphate in the intracellular. MNXR38002_i (EC 3.1.13.5), no gene assigned.
- ribonucleoside diphosphate + an uncharged tRNA <=> a tRNA precursor with a short 3' extension + phosphate in the intracellular. MNXR38000_i (EC 2.7.7.56), encoded by MetaCyc_GHNL_1012_MONOMER.
- H2O + single-stranded DNA <=> a single-stranded oligodeoxyribonucleotide + a nucleoside monophosphate in the intracellular. MNXR61637_i (EC 3.1.11.6), encoded by MetaCyc_GHNL_1236_MONOMER or MetaCyc_GHNL_1237_MONOMER.
- H2O + a nucleoside monophosphate <=> ribonucleoside + phosphate in the intracellular. 5'-ribonucleotide phosphohydrolase (EC 3.1.3.31, 3.1.3.5), encoded by MetaCyc_GHNL_785_MONOMER. KEGG R07297.
- DNA <=> DNA + a nucleoside monophosphate in the intracellular. MNXR36846_i (EC 3.1.11.2), encoded by MetaCyc_GHNL_1659_MONOMER.
- a polycistronic tRNA precursor <=> a polycistronic tRNA precursor + a tRNA precursor with a 5' extension and a long 3' trailer in the intracellular. MNXR24306_i (EC 3.1.26.12), no gene assigned.
- 2 Geranylgeranyl diphosphate <=> 2 diphosphate(3-) + all-trans-phytoene in the intracellular. geranylgeranyl-diphosphate:geranylgeranyl-diphosphate geranylgeranyltransferase (EC 2.5.1.-, 2.5.1.99), encoded by MetaCyc_GHNL_64_MONOMER. KEGG R07916.
- 2 trans,trans,cis-Geranylgeranyl diphosphate <=> 2 diphosphate(3-) + 15-cis-phytoene in the intracellular. MNXR62927_i (EC 2.5.1.32), encoded by MetaCyc_GHNL_64_MONOMER.
- diphosphate(3-) + RNA <=> RNA + ribonucleoside triphosphate in the intracellular. MNXR14612_i (EC 2.7.7.48, 2.7.7.6), encoded by MetaCyc_GHNL_1788_MONOMER or MetaCyc_GHNL_1374_MONOMER.
- RNA + ribonucleoside diphosphate <=> RNA + phosphate in the intracellular. MNXR17217_i (EC 2.7.7.56, 2.7.7.8), encoded by MetaCyc_GHNL_1012_MONOMER.
- thioredoxin + ribonucleoside triphosphate <=> thioredoxin disulfide + H2O + 2'-deoxyribonucleoside triphosphate in the intracellular. 2'-Deoxyribonucleoside triphosphate:oxydized-thioredoxin 2'-oxidoreductase (EC 1.17.4.2), encoded by MetaCyc_GHNL_1115_MONOMER or MetaCyc_GHNL_1116_MONOMER. KEGG R04315.
- thioredoxin + a protein-L-methionine-(S)-S-oxide <=> thioredoxin disulfide + H2O + L-methionine zwitterion in the intracellular. MNXR63596_i (EC 1.8.4.11), encoded by MetaCyc_GHNL_508_MONOMER or MetaCyc_GHNL_1538_MONOMER.
- thioredoxin + a protein-L-methionine-(R)-S-oxide <=> thioredoxin disulfide + H2O + L-methionine zwitterion in the intracellular. MNXR61474_i (EC 1.8.4.12), encoded by MetaCyc_GHNL_508_MONOMER or MetaCyc_GHNL_1538_MONOMER.
- 3 H(+) + 5'-deoxyadenosine + formate + L-methionine zwitterion + 4-amino-2-methyl-5-phosphonatomethylpyrimidine(2-) + carbon monoxide <=> S-adenosyl-L-methionine + 5-amino-1-(5-phosphonato-D-ribosyl)imidazol-3-ium in the intracellular. MNXR57577_i (EC 4.1.99.17), no gene assigned.
- H(+) + 5-methoxy-2-methyl-3-octaprenylhydroquinone + S-adenosyl-L-homocysteine <=> S-adenosyl-L-methionine + 6-methoxy-2-octaprenylhydroquinone in the intracellular. MNXR36762_i (EC 2.1.1.201), no gene assigned.
- H2O + NADP(+) + 6-methoxy-2-octaprenylhydroquinone <=> H(+) + 2-methoxy-6-(all-trans-octaprenyl)phenol + dioxygen + NADPH in the intracellular. MNXR36761_i (EC 1.14.13.-), no gene assigned.
- H2O + 3-demethylubiquinol-8 + an oxidized electron acceptor <=> 5-methoxy-2-methyl-3-octaprenylhydroquinone + AH2 + dioxygen in the intracellular. MNXR62055_i (EC 1.14.-.-), no gene assigned.
- pyruvate + AH2 <=> (S)-lactate + an oxidized electron acceptor in the intracellular. MNXR62000_i, no gene assigned.
- H(+) + 2-acetyllactate + an oxidized electron acceptor <=> CO(2) + butane-2,3-dione + AH2 in the intracellular. MNXR63289_i, no gene assigned.
- 2 H(+) + 2-iminoacetate + 5'-deoxyadenosine + L-methionine zwitterion + 4-methylphenol + an oxidized electron acceptor <=> S-adenosyl-L-methionine + AH2 + L-tyrosine zwitterion in the intracellular. MNXR57578_i (EC 4.1.99.19), no gene assigned.
- H(+) + S-adenosyl-L-homocysteine + ubiquinol-8 <=> S-adenosyl-L-methionine + 3-demethylubiquinol-8 in the intracellular. MNXR1632_i (EC 2.1.1.64), no gene assigned.
- H(+) + S-adenosyl-L-homocysteine + a phospholipid cyclopropane fatty acid <=> a phospholipid olefinic fatty acid + S-adenosyl-L-methionine in the intracellular. S-Adenosyl-L-methionine:unsaturated-phospholipid methyltransferase (cyclizing) (EC 2.1.1.79), encoded by MetaCyc_GHNL_1176_MONOMER. KEGG R03411.
- S-adenosyl-L-homocysteine + a methylated methyl acceptor <=> S-adenosyl-L-methionine + a demethylated methyl acceptor in the intracellular. MNXR49698_i (EC 2.1.1.-), no gene assigned.
- H(+) + S-adenosyl-L-homocysteine + N1-methylguanine9 in tRNA <=> guanine9 in tRNA + S-adenosyl-L-methionine in the intracellular. MNXR57541_i (EC 2.1.1.221), encoded by MetaCyc_GHNL_801_MONOMER.
- H(+) + S-adenosyl-L-homocysteine + N1-methylguanine37 in tRNA <=> guanine37 in tRNA + S-adenosyl-L-methionine in the intracellular. MNXR57540_i (EC 2.1.1.228), encoded by MetaCyc_GHNL_801_MONOMER.
- 2 H(+) + an epoxyqueuosine34 in tRNA + adenine + L-methionine zwitterion <=> a 7-aminomethyl-7-deazaguanosine34 in tRNA + S-adenosyl-L-methionine in the intracellular. MNXR24120_i (EC 2.4.99.17), encoded by MetaCyc_GHNL_579_MONOMER.
- 7-ammoniomethyl-7-deazaguanine + a guanine34 in tRNA <=> a 7-aminomethyl-7-deazaguanosine34 in tRNA + guanine in the intracellular. MNXR63854_i (EC 2.4.2.29), encoded by MetaCyc_GHNL_1289_MONOMER.
- H2O + guanosine <=> aldehydo-D-ribose + guanine in the intracellular. MNXR24172_i (EC 3.2.2.1), encoded by MetaCyc_GHNL_1673_MONOMER.
- H2O + uridine <=> uracil + aldehydo-D-ribose in the intracellular. MNXR6175_i (EC 3.2.2.3), encoded by MetaCyc_GHNL_154_MONOMER.
- H2O + adenosine <=> adenine + aldehydo-D-ribose in the intracellular. MNXR20082_i (EC 3.2.2.7), encoded by MetaCyc_GHNL_154_MONOMER.
- H2O + cytidine <=> aldehydo-D-ribose + cytosine in the intracellular. MNXR5507_i (EC 3.2.2.-), no gene assigned.
- beta-D-ribose <=> aldehydo-D-ribose in the intracellular. MNXR24255_i, no gene assigned.
- H(+) + ADP + D-ribose 5-phosphate <=> aldehydo-D-ribose + ATP in the intracellular. MNXR62118_i (EC 2.7.1.15), encoded by MetaCyc_GHNL_1612_MONOMER.
- adenine + 2'-(5''-triphosphoribosyl)-3'-dephospho-CoA <=> ATP + 3'-dephospho-CoA(2-) in the intracellular. ATP:3'-dephospho-CoA 5-triphosphoribosyltransferase (EC 2.7.8.25), encoded by MetaCyc_GHNL_425_MONOMER. KEGG R09675.
- uracil + a DNA containing abasic site <=> a DNA containing a mismatch + H2O in the intracellular. MNXR21191_i (EC 3.2.2.28), encoded by MetaCyc_GHNL_526_MONOMER.
- thymine + a DNA containing abasic site <=> a DNA containing a mismatch + H2O in the intracellular. MNXR21192_i (EC 3.2.2.29), encoded by MetaCyc_GHNL_526_MONOMER.
- uracil + an AP(apurinic or apyrimidinic) site created by glycosylic bond cleavage <=> a DNA with uracil in the intracellular. MNXR24137_i (EC 3.2.2.27), encoded by MetaCyc_GHNL_1436_MONOMER.
- 2 5'-deoxyadenosine + 2 L-methionine zwitterion + a [lipoyl-carrier protein] N6-lipoyl-L-lysine <=> 2 S-adenosyl-L-methionine + a [lipoyl-carrier protein] N6-octanoyl-L-lysine + 2 hydrogen sulfide in the intracellular. MNXR63990_i (EC 2.8.1.8), no gene assigned.
- ATP + octanoate + lipoylprotein <=> diphosphate(3-) + AMP + a [lipoyl-carrier protein] N6-octanoyl-L-lysine in the intracellular. MNXR63877_i, encoded by MetaCyc_GHNL_327_MONOMER or MetaCyc_GHNL_1555_MONOMER.
- H(+) + an apo glycine-cleavage complex H protein + lipoate + ATP <=> diphosphate(3-) + AMP + a [glycine-cleavage complex H protein] N6-lipoyl-L-lysine in the intracellular. MNXR24114_i (EC 2.7.7.63), encoded by MetaCyc_GHNL_327_MONOMER or MetaCyc_GHNL_1555_MONOMER.
- a [lipoyl-carrier protein] N6-lipoyl-L-lysine + glycine cleavage system lipoyl carrier <=> a [glycine-cleavage complex H protein] N6-lipoyl-L-lysine + lipoylprotein in the intracellular. MNXR62752_i (EC 2.3.1.200), no gene assigned.
- glycine + a [glycine-cleavage complex H protein] N6-lipoyl-L-lysine <=> a [glycine-cleavage complex H protein] N6-aminomethyldihydrolipoyl-L-lysine + CO(2) in the intracellular. MNXR20389_i (EC 1.4.4.2), no gene assigned.
- a [glycine-cleavage complex H protein] N6-aminomethyldihydrolipoyl-L-lysine + (6S)-5,6,7,8-tetrahydrofolate <=> a [glycine-cleavage complex H protein] N6-dihydrolipoyl-L-lysine + NH4(+) + (6R)-5,10-methylenetetrahydrofolate in the intracellular. MNXR20390_i (EC 2.1.2.10), no gene assigned.
- H(+) + NADH(2-) + a [glycine-cleavage complex H protein] N6-lipoyl-L-lysine <=> a [glycine-cleavage complex H protein] N6-dihydrolipoyl-L-lysine + NAD(+) in the intracellular. MNXR23378_i (EC 1.8.1.4), no gene assigned.
- CoA + pyruvate + NAD(+) <=> NADH(2-) + CO(2) + acetyl-CoA(4-) in the intracellular. pyruvate:NAD+ 2-oxidoreductase (CoA-acetylating) (EC 1.2.1.-, 1.2.1.51, 1.2.4.1, 1.8.1.4, 2.3.1.12), encoded by OEOE_0328 or OEOE_0329 or OEOE_0330 or OEOE_0331 or MetaCyc_GHNL_331_MONOMER. KEGG R00209.
- acetyl-CoA(4-) + Carboxybiotin-carboxyl-carrier protein <=> malonyl-CoA(5-) + Holo-[carboxylase] in the intracellular. Acetyl-CoA:carbon-dioxide ligase (ADP-forming) (EC 6.4.1.2), encoded by OEOE_1583 or OEOE_1584 or OEOE_1585 or OEOE_1587. KEGG R04386.
- ATP + bicarbonate + Holo-[carboxylase] <=> Carboxybiotin-carboxyl-carrier protein + ADP + phosphate in the intracellular. biotin-carboxyl-carrier-protein:carbon-dioxide ligase (ADP-forming) (EC 6.3.4.14), encoded by OEOE_1585 or OEOE_1583 or OEOE_1584 or OEOE_1587. KEGG R04385.
- H(+) + NADH(2-) + acetyl-CoA(4-) + acetaldehyde <=> CoA + acetoin + NAD(+) in the intracellular. acetyl-CoA:acetoin O-acetyltransferase (EC 2.3.1.190), encoded by MetaCyc_GHNL_328_MONOMER or MetaCyc_GHNL_329_MONOMER. KEGG R09524.
- CoA + 2-oxoglutarate + NAD(+) <=> NADH(2-) + CO(2) + succinyl-CoA(5-) in the intracellular. 2-Oxoglutarate dehydrogenase complex (EC 1.2.1.52, 1.2.4.2, 1.8.1.4, 2.3.1.61), encoded by OEOE_0331. KEGG R08549.
- 2 H(+) + 2-oxoglutarate + Enzyme N6-(lipoyl)lysine <=> CO(2) + [Dihydrolipoyllysine-residue succinyltransferase] S-succinyldihydrolipoyllysine in the intracellular. 2-oxoglutarate:[dihydrolipoyllysine-residue succinyltransferase]-lipoyllysine 2-oxidoreductase (decarboxylating, acceptor-succinylating) (EC 1.2.4.2), encoded by OEOE_0331. KEGG R01700.
- H(+) + a dodecanoyl-[acp] + malonyl-CoA <=> CoA + CO(2) + a 3-oxo-myristoyl-[acp] in the intracellular. MNXR63796_i (EC 2.3.1.41), encoded by MetaCyc_GHNL_1588_MONOMER or MetaCyc_GHNL_1593_MONOMER.
- H(+) + NADPH + a 3-oxo-myristoyl-[acp] <=> NADP(+) + an (3R)-3-hydroxymyristoyl-[acp] in the intracellular. MNXR23878_i (EC 1.1.1.100), encoded by MetaCyc_GHNL_77_MONOMER.
- H2O + a trans tetradec-2-enoyl-[acp] <=> an (3R)-3-hydroxymyristoyl-[acp] in the intracellular. MNXR23879_i (EC 4.2.1.59), encoded by MetaCyc_GHNL_1586_MONOMER or MetaCyc_GHNL_1595_MONOMER.
- H(+) + 2 iron chelate + NADPH <=> 2 Fe(2+) + NADP(+) + 2 a siderophore in the intracellular. MNXR63954_i (EC 1.16.1.9), encoded by MetaCyc_GHNL_492_MONOMER.
- H(+) + NADPH + 3-oxo-docosapentaenoyl-CoA <=> NADP(+) + 3-hydroxy-docosapentaenoyl-CoA in the intracellular. MNXR62989_i (EC 1.1.1.100), encoded by MetaCyc_GHNL_77_MONOMER or MetaCyc_GHNL_1589_MONOMER.
- H(+) + NADPH + an acetoacetyl-[acp] <=> NADP(+) + a (R)-3-hydroxybutanoyl-[acp] in the intracellular. MNXR23861_i (EC 1.1.1.100), encoded by MetaCyc_GHNL_77_MONOMER or MetaCyc_GHNL_1589_MONOMER.
- H2O + a crotonyl-[acp] <=> a (R)-3-hydroxybutanoyl-[acp] in the intracellular. MNXR20006_i (EC 4.2.1.59), encoded by MetaCyc_GHNL_1586_MONOMER.
- H(+) + NADPH + 3-oxo-eicosatrienoyl-CoA <=> NADP(+) + 3-hydroxy-eicosatrienoyl-CoA in the intracellular. MNXR62733_i (EC 1.1.1.100), encoded by MetaCyc_GHNL_77_MONOMER or MetaCyc_GHNL_1589_MONOMER.
- H(+) + a cis-delta17-3-oxo-C36:1-[acp] + NADPH <=> a cis-delta17-3-hydroxyC36:1-[acp] + NADP(+) in the intracellular. MNXR64086_i (EC 1.1.1.100), encoded by MetaCyc_GHNL_1589_MONOMER.
- H(+) + NADPH + a 3-oxo-hexanoyl-[acp] <=> an (R)-3-hydroxyhexanoyl-[acp] + NADP(+) in the intracellular. MNXR23864_i (EC 1.1.1.100), encoded by MetaCyc_GHNL_1589_MONOMER.
- H2O + a trans hex-2-enoyl-[acp] <=> an (R)-3-hydroxyhexanoyl-[acp] in the intracellular. MNXR23865_i (EC 4.2.1.59), encoded by MetaCyc_GHNL_1586_MONOMER.
- H(+) + a 3-oxo-cis-Δ9-hexadecenoyl-[acp] + NADPH <=> a 3R-hydroxy cis Δ9-hexadecenoyl-[acp] + NADP(+) in the intracellular. MNXR20969_i (EC 1.1.1.100), encoded by MetaCyc_GHNL_1589_MONOMER.
- a 3R-hydroxy cis Δ9-hexadecenoyl-[acp] <=> a trans-Δ3-cis-Δ9-hexadecenoyl-[acp] + H2O in the intracellular. MNXR20970_i (EC 4.2.1.59), encoded by MetaCyc_GHNL_1586_MONOMER.
- H(+) + a trans-Δ3-cis-Δ9-hexadecenoyl-[acp] + NADPH <=> NADP(+) + a palmitoleoyl-[acp] in the intracellular. MNXR20971_i (EC 1.3.1.10), no gene assigned.
- H2O + a palmitoleoyl-[acp] <=> H(+) + holo-[acyl-carrier protein] + palmitoleate in the intracellular. MNXR37888_i (EC 3.1.2.14), no gene assigned.
- H2O + a palmitoyl-[acp] <=> H(+) + palmitate + holo-[acyl-carrier protein] in the intracellular. MNXR37887_i (EC 3.1.2.14), no gene assigned.
- CO(2) + a 3-oxo-dodecanoyl-[acp] + holo-[acyl-carrier protein] <=> a decanoyl-[acp] + a malonyl-[acp] in the intracellular. MNXR37883_i (EC 2.3.1.41), encoded by MetaCyc_GHNL_1588_MONOMER or MetaCyc_GHNL_1593_MONOMER.
- H(+) + NADH(2-) + a trans-Δ2-decenoyl-[acp] <=> a decanoyl-[acp] + NAD(+) in the intracellular. MNXR23951_i (EC 1.3.1.9), no gene assigned.
- H(+) + a decanoyl-[acp] + malonyl-CoA <=> CoA + CO(2) + a 3-oxo-dodecanoyl-[acp] in the intracellular. MNXR63795_i (EC 2.3.1.41), encoded by MetaCyc_GHNL_1588_MONOMER or MetaCyc_GHNL_1593_MONOMER.
- H(+) + NADPH + a 3-oxo-dodecanoyl-[acp] <=> a (R)-3-hydroxydodecanoyl-[acp] + NADP(+) in the intracellular. MNXR23874_i (EC 1.1.1.100), encoded by MetaCyc_GHNL_77_MONOMER.
- H2O + a trans dodec-2-enoyl-[acp] <=> a (R)-3-hydroxydodecanoyl-[acp] in the intracellular. MNXR23875_i (EC 4.2.1.59), encoded by MetaCyc_GHNL_1586_MONOMER.
- H(+) + NADPH + a 3-oxo-docosapentaenoyl [acp] <=> NADP(+) + 3R-hydroxy-docosapentaenoyl [acp] in the intracellular. MNXR62742_i (EC 1.1.1.100), encoded by MetaCyc_GHNL_1589_MONOMER.
- H(+) + a cis,cis-delta7,25-3-oxo-C44:2-[acp] + NADPH <=> a cis,cis-delta7,25-3-hydroxyC44:2-[acp] + NADP(+) in the intracellular. MNXR64056_i (EC 1.1.1.100), encoded by MetaCyc_GHNL_77_MONOMER or MetaCyc_GHNL_1589_MONOMER.
- H(+) + a cis-delta5-3-oxo-C24:1-[acp] + NADPH <=> a cis-delta5-3-hydroxyC24:1-[acp] + NADP(+) in the intracellular. MNXR64080_i (EC 1.1.1.100), encoded by MetaCyc_GHNL_1589_MONOMER.
- H(+) + a 3-oxo-stearoyl-[acp] + NADPH <=> a (R)-3-hydroxystearoyl-[acp] + NADP(+) in the intracellular. MNXR23932_i (EC 1.1.1.100), encoded by MetaCyc_GHNL_1589_MONOMER.
- a trans-octadec-2-enoyl-[acp] + H2O <=> a (R)-3-hydroxystearoyl-[acp] in the intracellular. MNXR23933_i (EC 4.2.1.59), encoded by MetaCyc_GHNL_1586_MONOMER.
- H(+) + a cis,cis-delta15,33-3-oxo-C52:2-[acp] + NADPH <=> a cis,cis-delta15,33-3-hydroxy C52:2-[acp] + NADP(+) in the intracellular. MNXR64017_i (EC 1.1.1.100), encoded by MetaCyc_GHNL_77_MONOMER or MetaCyc_GHNL_1589_MONOMER.
- H(+) + a cis,cis-delta5,23-3-oxo-C42:2-[acp] + NADPH <=> a cis,cis-delta5,23-3-hydroxyC42:2-[acp] + NADP(+) in the intracellular. MNXR64024_i (EC 1.1.1.100), encoded by MetaCyc_GHNL_77_MONOMER or MetaCyc_GHNL_1589_MONOMER.
- NADPH + a 3-oxo-behenoyl-[acp] <=> NADP(+) + a (R)-3-hydroxybehenoyl-[acp] in the intracellular. MNXR24442_i (EC 1.1.1.100), encoded by MetaCyc_GHNL_1589_MONOMER or MetaCyc_GHNL_77_MONOMER.
- H2O + a trans-docos-2-enoyl-[acp] <=> a (R)-3-hydroxybehenoyl-[acp] in the intracellular. MNXR24505_i (EC 4.2.1.-), no gene assigned.
- H(+) + NADPH + a 3-oxoacyl-[acp] <=> NADP(+) + a (3R)-3-hydroxyacyl-[acyl-carrier protein] in the intracellular. MNXR19616_i (EC 1.1.1.100), encoded by MetaCyc_GHNL_77_MONOMER or MetaCyc_GHNL_1589_MONOMER.
- H2O + a trans-2-enoyl-[acyl-carrier protein] <=> a (3R)-3-hydroxyacyl-[acyl-carrier protein] in the intracellular. MNXR19611_i (EC 4.2.1.59), encoded by MetaCyc_GHNL_1586_MONOMER.
- H(+) + a 3-oxo-pimelyl-[acp] methyl ester + NADPH <=> a 3R-hydroxypimelyl-[acp] methyl ester + NADP(+) in the intracellular. MNXR21510_i (EC 1.1.1.100), encoded by MetaCyc_GHNL_77_MONOMER.
- a 3R-hydroxypimelyl-[acp] methyl ester <=> an enoylpimelyl-[acp] methyl ester + H2O in the intracellular. MNXR21511_i (EC 4.2.1.59), encoded by MetaCyc_GHNL_1586_MONOMER.
- H(+) + a cis,cis-delta7,19-3-oxo-C38:2-[acp] + NADPH <=> a cis,cis-delta7,19-3-hydroxyC38:2-[acp] + NADP(+) in the intracellular. MNXR64040_i (EC 1.1.1.100), encoded by MetaCyc_GHNL_77_MONOMER or MetaCyc_GHNL_1589_MONOMER.